Tetrahydrobiopterin metabolism in Veillonella parvula Te3 DSM 2008
Subsystem of AGORA2 Veillonella parvula Te3 DSM 2008, a genome-scale metabolic model of Veillonella parvula Te3 DSM 2008, version 2.01. It holds 3 reactions and 3 genes.

- 6,7-dihydrobiopterin + H+ + NADH => NAD+ + 5,6,7,8-tetrahydrobiopterin in the cytosol. 6, 7-Dihydropteridine Reductase (EC 1.5.1.34), encoded by 479436.15.peg.321.
- GTP + H2O => 7,8-dihydroneopterin 3-triphosphate(4-) + Formate + H+ in the cytosol. GTP Cyclohydrolase I (EC 3.5.4.16), encoded by 479436.6.1166_1.peg or 479436.6.480_1.peg.
- 6,7-dihydrobiopterin + H+ + NADPH => NADP+ + 5,6,7,8-tetrahydrobiopterin in the cytosol. NADPH:6, 7-Dihydropteridine Oxidoreductase Ec:1.5.1.34, encoded by 479436.15.peg.321.